# Cardiolipin Biosynthesis CL(18:0/22:5(7Z,10Z,13Z,16Z,19Z)/18:0/20:3(11Z,14Z,17Z)) (SMP0651394)

Organism: Rattus norvegicus
Category: Metabolite Pathway / Metabolic
Propagated by homology from SMP0213513

## Description
Cardiolipin (CL) is an important component of the inner mitochondrial membrane where it constitutes about 20% of the total lipid composition. It is essential for the optimal function of numerous enzymes that are involved in mitochondrial energy metabolism (Wikipedia). Cardiolipin biosynthesis occurs mainly in the mitochondria, but there also exists an alternative synthesis route for CDP-diacylglycerol that takes place in the endoplasmic reticulum. This second route may supplement this pathway. All membrane-localized enzymes are coloured dark green in the image. First, dihydroxyacetone phosphate (or glycerone phosphate) from glycolysis is used by the cytosolic enzyme glycerol-3-phosphate dehydrogenase [NAD(+)] to synthesize sn-glycerol 3-phosphate. Second, the mitochondrial outer membrane enzyme glycerol-3-phosphate acyltransferase esterifies an acyl-group to the sn-1 position of sn-glycerol 3-phosphate to form 1-acyl-sn-glycerol 3-phosphate (lysophosphatidic acid or LPA). Third, the enzyme 1-acyl-sn-glycerol-3-phosphate acyltransferase converts LPA into phosphatidic acid (PA or 1,2-diacyl-sn-glycerol 3-phosphate) by esterifying an acyl-group to the sn-2 position of the glycerol backbone. PA is then transferred to the inner mitochondrial membrane to continue cardiolipin synthesis. Fourth, magnesium-dependent phosphatidate cytidylyltransferase catalyzes the conversion of PA into CDP-diacylglycerol. Fifth, CDP-diacylglycerol--glycerol-3-phosphate 3-phosphatidyltransferase synthesizes phosphatidylglycerophosphate (PGP). Sixth, phosphatidylglycerophosphatase and protein-tyrosine phosphatase dephosphorylates PGP to form phosphatidylglycerol (PG). Last, cardiolipin synthase catalyzes the synthesis of cardiolipin by transferring a phosphatidyl group from a second CDP-diacylglycerol to PG. It requires a divalent metal cation cofactor.

## References
PMID 15057822, PMID 22673903, PMID 15489334, PMID 15632090